Clostridium difficile 630 (csbl/Jenior_CdifficileGENRE_2021): Valine, leucine and isoleucine degradation
Organism: Clostridioides difficile 630
4 reactions and 1 gene.
The model file names no subsystems; reactions are grouped by the subsystem or pathway that their identifiers have in BiGG, VMH, KEGG or MetaCyc, so a group may be only a fragment of its pathway.

reaction | equation | compartment | EC | gene rule | PMID
Leucine aminotransferase | H2O + NAD + L-Leucine → NADH + NH3 + H+ + 4MOP | cytosol | 1.4.1.9 | - | -
4-methyl-2-oxopentanoate oxidoreductase | CoA + 4MOP + 2 Oxidizedferredoxin → CO2 + H+ + Isovaleryl-CoA + 2 Reducedferredoxin | cytosol | 1.2.7.7 | 272563.8.peg.1565 | -
L-valine aminotransferase | 2-Oxoglutarate + L-Valine → L-Glutamate + 3-Methyl-2-oxobutanoate | cytosol | - | 272563.8.peg.1565 | -
L-isoleucine aminotransferase | 2-Oxoglutarate + L-Isoleucine → L-Glutamate + 3MOP | cytosol | 2.6.1.42 | 272563.8.peg.1565 | -